SRR9220806.asm1 (Gibbons-Lab/2021_microbiome_course_data): Transport, Inner Membrane (part 1 of 2)
Organism: an organism or community that the file does not name
195 reactions and 95 genes.
The model file names no subsystems; reactions are grouped by the subsystem or pathway that their identifiers have in BiGG, VMH, KEGG or MetaCyc, so a group may be only a fragment of its pathway.

- 1,2-Diacyl-sn-glycerol (ditetradecanoyl, n-C14:0) [periplasm] => 1,2-Diacyl-sn-glycerol (ditetradecanoyl, n-C14:0) [cytosol]. 1,2 diacylglycerol transport via flipping (periplasm to cytoplasm, n-C14:0), no gene assigned.
- 1,2-Diacyl-sn-glycerol (ditetradec-7-enoyl, n-C14:1) [periplasm] => 1,2-Diacyl-sn-glycerol (ditetradec-7-enoyl, n-C14:1) [cytosol]. 1,2 diacylglycerol transport via flipping (periplasm to cytoplasm, n-C14:1), no gene assigned.
- 1,2-Diacyl-sn-glycerol (dihexadecanoyl, n-C16:0) [periplasm] => 1,2-Diacyl-sn-glycerol (dihexadecanoyl, n-C16:0) [cytosol]. 1,2 diacylglycerol transport via flipping (periplasm to cytoplasm, n-C16:0), no gene assigned.
- 1,2-Diacyl-sn-glycerol (dihexadec-9-enoyl, n-C16:1) [periplasm] => 1,2-Diacyl-sn-glycerol (dihexadec-9-enoyl, n-C16:1) [cytosol]. 1,2 diacylglycerol transport via flipping (periplasm to cytoplasm, n-C16:1), no gene assigned.
- 1,2-Diacyl-sn-glycerol (dioctadecanoyl, n-C18:0) [periplasm] => 1,2-Diacyl-sn-glycerol (dioctadecanoyl, n-C18:0) [cytosol]. 1,2 diacylglycerol transport via flipping (periplasm to cytoplasm, n-C18:0), no gene assigned.
- 1,2-Diacyl-sn-glycerol (dioctadec-11-enoyl, n-C18:1) [periplasm] => 1,2-Diacyl-sn-glycerol (dioctadec-11-enoyl, n-C18:1) [cytosol]. 1,2 diacylglycerol transport via flipping (periplasm to cytoplasm, n-C18:1), no gene assigned.
- 2,5-diketo-D-gluconate [periplasm] + H+ [periplasm] => 2,5-diketo-D-gluconate [cytosol] + H+ [cytosol]. 2 5 diketo D gluconate transport via proton symport  reversible  periplasm, no gene assigned.
- 2-Acyl-sn-glycero-3-phosphoethanolamine (n-C12:0) [periplasm] => 2-Acyl-sn-glycero-3-phosphoethanolamine (n-C12:0) [cytosol]. 2-Acyl-sn-glycero-3-phosphoethanolamine (n-C12:0) transporter via facilitated diffusion (periplasm), no gene assigned.
- 2-Acyl-sn-glycero-3-phosphoethanolamine (n-C14:0) [periplasm] => 2-Acyl-sn-glycero-3-phosphoethanolamine (n-C14:0) [cytosol]. 2-Acyl-sn-glycero-3-phosphoethanolamine (n-C14:0) transporter via facilitated diffusion (periplasm), no gene assigned.
- 2-Acyl-sn-glycero-3-phosphoethanolamine (n-C14:1) [periplasm] => 2-Acyl-sn-glycero-3-phosphoethanolamine (n-C14:1) [cytosol]. 2-Acyl-sn-glycero-3-phosphoethanolamine (n-C14:1) transporter via facilitated diffusion (periplasm), no gene assigned.
- 2-Acyl-sn-glycero-3-phosphoethanolamine (n-C16:0) [periplasm] => 2-Acyl-sn-glycero-3-phosphoethanolamine (n-C16:0) [cytosol]. 2-Acyl-sn-glycero-3-phosphoethanolamine (n-C16:0) transporter via facilitated diffusion (periplasm), no gene assigned.
- 2-Acyl-sn-glycero-3-phosphoethanolamine (n-C16:1) [periplasm] => 2-Acyl-sn-glycero-3-phosphoethanolamine (n-C16:1) [cytosol]. 2-Acyl-sn-glycero-3-phosphoethanolamine (n-C16:1) transporter via facilitated diffusion (periplasm), no gene assigned.
- 2-Acyl-sn-glycero-3-phosphoethanolamine (n-C18:0) [periplasm] => 2-Acyl-sn-glycero-3-phosphoethanolamine (n-C18:0) [cytosol]. 2-Acyl-sn-glycero-3-phosphoethanolamine (n-C18:0) transporter via facilitated diffusion (periplasm), no gene assigned.
- 2-Acyl-sn-glycero-3-phosphoethanolamine (n-C18:1) [periplasm] => 2-Acyl-sn-glycero-3-phosphoethanolamine (n-C18:1) [cytosol]. 2-Acyl-sn-glycero-3-phosphoethanolamine (n-C18:1) transporter via facilitated diffusion (periplasm), no gene assigned.
- 2-Acyl-sn-glycero-3-phosphoglycerol (n-C12:0) [periplasm] => 2-Acyl-sn-glycero-3-phosphoglycerol (n-C12:0) [cytosol]. 2-Acyl-sn-glycero-3-phosphoglycerol (n-C12:0) transporter via facilitated diffusion (periplasm), no gene assigned.
- 2-Acyl-sn-glycero-3-phosphoglycerol (n-C14:0) [periplasm] => 2-Acyl-sn-glycero-3-phosphoglycerol (n-C14:0) [cytosol]. 2-Acyl-sn-glycero-3-phosphoglycerol (n-C14:0) transporter via facilitated diffusion (periplasm), no gene assigned.
- 2-Acyl-sn-glycero-3-phosphoglycerol (n-C14:1) [periplasm] => 2-Acyl-sn-glycero-3-phosphoglycerol (n-C14:1) [cytosol]. 2-Acyl-sn-glycero-3-phosphoglycerol (n-C14:1) transporter via facilitated diffusion (periplasm), no gene assigned.
- 2-Acyl-sn-glycero-3-phosphoglycerol (n-C16:0) [periplasm] => 2-Acyl-sn-glycero-3-phosphoglycerol (n-C16:0) [cytosol]. 2-Acyl-sn-glycero-3-phosphoglycerol (n-C16:0) transporter via facilitated diffusion (periplasm), no gene assigned.
- 2-Acyl-sn-glycero-3-phosphoglycerol (n-C16:1) [periplasm] => 2-Acyl-sn-glycero-3-phosphoglycerol (n-C16:1) [cytosol]. 2-Acyl-sn-glycero-3-phosphoglycerol (n-C16:1) transporter via facilitated diffusion (periplasm), no gene assigned.
- 2-Acyl-sn-glycero-3-phosphoglycerol (n-C18:0) [periplasm] => 2-Acyl-sn-glycero-3-phosphoglycerol (n-C18:0) [cytosol]. 2-Acyl-sn-glycero-3-phosphoglycerol (n-C18:0) transporter via facilitated diffusion (periplasm), no gene assigned.
- 2-Acyl-sn-glycero-3-phosphoglycerol (n-C18:1) [periplasm] => 2-Acyl-sn-glycero-3-phosphoglycerol (n-C18:1) [cytosol]. 2-Acyl-sn-glycero-3-phosphoglycerol (n-C18:1) transporter via facilitated diffusion (periplasm), no gene assigned.
- 3-Oxoadipate [periplasm] + H+ [periplasm] => 3-Oxoadipate [cytosol] + H+ [cytosol]. 3OXOADPt LPAREN pp RPAREN, encoded by k141_18_482.
- 4 Oxopentanoate [periplasm] + Sodium [periplasm] => 4 Oxopentanoate [cytosol] + Sodium [cytosol]. 4 Oxopentanoate transport via Na symport, no gene assigned.
- 4-Aminobutanoate [periplasm] + H+ [periplasm] => 4-Aminobutanoate [cytosol] + H+ [cytosol]. 4-aminobutyrate transport in via proton symport (periplasm), encoded by k141_14_8.
- N-Acetyl-D-glucosamine [periplasm] + Phosphoenolpyruvate [cytosol] => N-Acetyl-D-glucosamine 6-phosphate [cytosol] + Pyruvate [cytosol]. N-Acetyl-D-glucosamine transport via PEP:Pyr PTS  (periplasm), encoded by k141_13_60 or k141_14_132 or (k141_13_60 and k141_14_132).
- Adenine [periplasm] + H+ [periplasm] => Adenine [cytosol] + H+ [cytosol]. Adenine transport via proton symport (reversible) (periplasm), encoded by k141_14_22 or k141_18_336.
- Adenosine [periplasm] + H+ [periplasm] => Adenosine [cytosol] + H+ [cytosol]. Adenosine transport in via proton symport (periplasm), no gene assigned.
- 2-Oxoglutarate [periplasm] + H+ [periplasm] => 2-Oxoglutarate [cytosol] + H+ [cytosol]. 2-oxoglutarate reversible transport via symport (periplasm), encoded by k141_18_482.
- D-Alanyl-D-alanine [periplasm] + ATP [cytosol] + H2O [cytosol] => ADP [cytosol] + D-Alanyl-D-alanine [cytosol] + H+ [cytosol] + Phosphate [cytosol]. D-alanyl-D-alanine (DalaDala) transport via ABC system (periplasm), encoded by (k141_16_38 and k141_16_39 and k141_16_72) or (k141_16_41 and k141_18_586 and k141_18_587) or (k141_16_38 and k141_16_70 and k141_16_72 and k141_18_587) or (k141_16_39 and k141_16_72 and k141_18_585 and k141_18_586) or (k141_16_164 and k141_16_38 and k141_16_39 and k141_16_70 and k141_16_72) or (k141_16_39 and k141_16_72 and k141_17_32 and k141_18_585 and k141_18_586).
- L-Alanine [periplasm] + ATP [cytosol] + H2O [cytosol] => ADP [cytosol] + L-Alanine [cytosol] + H+ [cytosol] + Phosphate [cytosol]. L-alanine transport via ABC system (periplasm), encoded by k141_13_144 and k141_13_145 and k141_13_146 and k141_13_147.
- L-Alanine [periplasm] + H+ [periplasm] => L-Alanine [cytosol] + H+ [cytosol]. L-alanine transport in via proton symport (periplasm), encoded by k141_14_235.
- L-Arginine [periplasm] + ATP [cytosol] + H2O [cytosol] => ADP [cytosol] + L-Arginine [cytosol] + H+ [cytosol] + Phosphate [cytosol]. L-arginine transport via ABC system (periplasm) (EC 3.6.3.21), encoded by k141_18_418 or k141_18_471 or (k141_10_19 and k141_18_471) or (k141_18_471 and k141_18_602) or (k141_18_475 and k141_18_476) or (k141_18_602 and k141_18_603) or (k141_14_219 and k141_18_359 and k141_18_471) or (k141_18_358 and k141_18_471 and k141_18_602) or (k141_18_358 and k141_18_603 and k141_7_42) or (k141_18_359 and k141_18_603 and k141_7_42) or (k141_18_471 and k141_18_602 and k141_18_604) or (k141_18_474 and k141_18_570 and k141_18_603).
- L-Arginine [periplasm] + H+ [periplasm] => L-Arginine [cytosol] + H+ [cytosol]. L lysine transport in via proton symport  periplasm, encoded by k141_17_59.
- L-Aspartate [periplasm] + ATP [cytosol] + H2O [cytosol] => ADP [cytosol] + L-Aspartate [cytosol] + H+ [cytosol] + Phosphate [cytosol]. L-aspartate transport via ABC system (periplasm) (EC 3.6.3.21), encoded by (k141_18_472 and k141_18_474) or (k141_18_474 and k141_18_571) or (k141_18_474 and k141_18_570 and k141_18_603).
- Beta-Alanine [periplasm] + H+ [periplasm] => Beta-Alanine [cytosol] + H+ [cytosol]. Beta-alanine transport in via proton symport (periplasm), encoded by k141_14_235.
- ATP [cytosol] + H2O [cytosol] + Bicarbonate [periplasm] => ADP [cytosol] + H+ [cytosol] + Bicarbonate [cytosol] + Phosphate [cytosol]. Bicarbonate transport via ABC system (periplasm), encoded by k141_18_331.
- Benzyl alcohol [periplasm] + H+ [periplasm] => Benzyl alcohol [cytosol] + H+ [cytosol]. Benzyl alcohol transport in via proton symport (periplasm), no gene assigned.
- ATP [cytosol] + Calcium [periplasm] + H2O [cytosol] => ADP [cytosol] + Calcium [cytosol] + H+ [cytosol] + Phosphate [cytosol]. Calcium transport via ABC system (periplasm) (EC 3.6.3.8), encoded by k141_16_32 or k141_5_2.
- ATP [cytosol] + Cys Gly [periplasm] + H2O [cytosol] => ADP [cytosol] + Cys Gly [cytosol] + H+ [cytosol] + Phosphate [cytosol]. L-Cysteinylglycine (Cys-Gly) transport via ABC system (periplasm), encoded by (k141_16_38 and k141_16_39 and k141_16_72) or (k141_16_38 and k141_16_70 and k141_16_72 and k141_18_587) or (k141_16_39 and k141_16_72 and k141_18_585 and k141_18_586) or (k141_16_164 and k141_16_38 and k141_16_39 and k141_16_70 and k141_16_72) or (k141_16_39 and k141_16_72 and k141_17_32 and k141_18_585 and k141_18_586).
- ATP [cytosol] + Choline [periplasm] + H2O [cytosol] => ADP [cytosol] + Choline [cytosol] + H+ [cytosol] + Phosphate [cytosol]. Choline transport via ABC system (periplasm), encoded by k141_13_162 or k141_18_266.
- N,N'-diacetylchitobiose [periplasm] + Phosphoenolpyruvate [cytosol] => Diacetylchitobiose-6-phosphate [cytosol] + Pyruvate [cytosol]. Chitobiose transport via PEP:Pyr PTS (periplasm), encoded by k141_14_132.
- Citrate [periplasm] + H+ [periplasm] => Citrate [cytosol] + H+ [cytosol]. Citrate proton symport periplasm, encoded by k141_18_482.
- Chloramphenicol [periplasm] => Chloramphenicol [cytosol]. Chloramphenicol transport via diffusion  periplasm to cytosol, no gene assigned.
- CO2 [periplasm] <=> CO2 [cytosol]. CO2 transporter via diffusion (periplasm), spontaneous (no gene).
- Creatine cytosol [periplasm] + H+ [periplasm] => Creatine cytosol [cytosol] + H+ [cytosol]. Creatine transport via proton symport  reversible  periplasm, encoded by k141_18_482.
- ATP [cytosol] + L-Carnitine [periplasm] + H2O [cytosol] => ADP [cytosol] + L-Carnitine [cytosol] + H+ [cytosol] + Phosphate [cytosol]. L-carnitine transport via ABC system (periplasm), encoded by k141_18_50 or k141_18_565 or (k141_18_50 and k141_8_29).
- L-Carnitine [periplasm] + H+ [periplasm] => L-Carnitine [cytosol] + H+ [cytosol]. L-carnitine outward transport (H+ antiport), encoded by k141_18_482.
- Creatinine [periplasm] + H+ [periplasm] => Creatinine [cytosol] + H+ [cytosol]. Cretinine transport via proton symport  reversible  periplasm, no gene assigned.
- ATP [cytosol] + Crotonobetaine [periplasm] + H2O [cytosol] => ADP [cytosol] + Crotonobetaine [cytosol] + H+ [cytosol] + Phosphate [cytosol]. Crotonobetaine transport via ABC system (periplasm), encoded by k141_18_50 or k141_18_565 or (k141_18_50 and k141_8_29).
- Crotonobetaine [periplasm] + H+ [periplasm] <=> Crotonobetaine [cytosol] + H+ [cytosol]. Cronobetaine outward transport (H+ antiport), encoded by k141_18_482.
- ATP [cytosol] + Copper [periplasm] + H2O [cytosol] => ADP [cytosol] + Copper [cytosol] + H+ [cytosol] + Phosphate [cytosol]. Copper transport via ABC system (periplasm) (EC 3.6.3.4), encoded by k141_12_21 or k141_18_371.
- Cytidine [periplasm] + H+ [periplasm] => Cytidine [cytosol] + H+ [cytosol]. Cytidine transport in via proton symport (periplasm), no gene assigned.
- Carbon monoxide [periplasm] <=> Carbon monoxide [cytosol]. Co transport via diffusion (periplasm to cytosol), spontaneous (no gene).
- D-Alanine [periplasm] + ATP [cytosol] + H2O [cytosol] => ADP [cytosol] + D-Alanine [cytosol] + H+ [cytosol] + Phosphate [cytosol]. D-alanine transport via ABC peptide transporter, encoded by k141_13_144 and k141_13_145 and k141_13_146 and k141_13_147.
- D-Alanine [periplasm] + H+ [periplasm] => D-Alanine [cytosol] + H+ [cytosol]. D-alanine transport in via proton symport (periplasm), encoded by k141_14_235.
- H+ [periplasm] + D-Serine [periplasm] => H+ [cytosol] + D-Serine [cytosol]. D-serine transport in via proton symport (periplasm), encoded by k141_14_235.
- 1-deoxy-D-xylulose [periplasm] + H+ [periplasm] => 1-deoxy-D-xylulose [cytosol] + H+ [cytosol]. 1-deoxy-d-xyluose transport, no gene assigned.
- Ethanolamine [periplasm] + H+ [periplasm] => Ethanolamine [cytosol] + H+ [cytosol]. Ethanolamine transport in via proton symport, encoded by k141_13_69.
- Formaldehyde [periplasm] <=> Formaldehyde [cytosol]. Formaldehyde transport via diffusion (periplasm), spontaneous (no gene).
- ATP [cytosol] + Enterochelin [cytosol] + H2O [cytosol] => ADP [cytosol] + Enterochelin [periplasm] + H+ [cytosol] + Phosphate [cytosol]. Enterochelin transport2 via ABC system periplasm, encoded by k141_4_14.
- D-Fructose [periplasm] + Phosphoenolpyruvate [cytosol] => D-Fructose 6-phosphate [cytosol] + Pyruvate [cytosol]. Fructose transport via PEP:Pyr PTS (f6p generating) (periplasm), encoded by k141_14_132.
- D-Fructose [periplasm] + Phosphoenolpyruvate [cytosol] => D-Fructose 1-phosphate [cytosol] + Pyruvate [cytosol]. D-fructose transport via PEP:Pyr PTS (periplasm), encoded by k141_14_132.
- ATP [cytosol] + Sn-Glycero-3-phosphocholine [periplasm] + H2O [cytosol] => ADP [cytosol] + Sn-Glycero-3-phosphocholine [cytosol] + H+ [cytosol] + Phosphate [cytosol]. Sn-glycerol-3-phosphocholine transport via ABC system (periplasm), encoded by (k141_10_9 and k141_12_128 and k141_12_68) or (k141_10_9 and k141_12_68 and k141_18_597) or (k141_10_9 and k141_12_68 and k141_3_7).
- ATP [cytosol] + Sn-Glycero-3-phosphoethanolamine [periplasm] + H2O [cytosol] => ADP [cytosol] + Sn-Glycero-3-phosphoethanolamine [cytosol] + H+ [cytosol] + Phosphate [cytosol]. Sn-glycerol-3-phosphoethanolamine transport via ABC system (periplasm), encoded by (k141_10_9 and k141_12_128 and k141_12_68) or (k141_10_9 and k141_12_68 and k141_18_597) or (k141_10_9 and k141_12_68 and k141_3_7).
- ATP [cytosol] + Glycerophosphoglycerol [periplasm] + H2O [cytosol] => ADP [cytosol] + Glycerophosphoglycerol [cytosol] + H+ [cytosol] + Phosphate [cytosol]. Sn-glycerol-3-phosphoglycerol transport via ABC system (periplasm), encoded by (k141_10_9 and k141_12_128 and k141_12_68) or (k141_10_9 and k141_12_68 and k141_18_597) or (k141_10_9 and k141_12_68 and k141_3_7).
- ATP [cytosol] + Sn-Glycero-3-phospho-1-inositol [periplasm] + H2O [cytosol] => ADP [cytosol] + Sn-Glycero-3-phospho-1-inositol [cytosol] + H+ [cytosol] + Phosphate [cytosol]. Sn-glycerol-3-phosphoethanolamine transport via ABC system (periplasm), encoded by (k141_10_9 and k141_12_128 and k141_12_68) or (k141_10_9 and k141_12_68 and k141_18_597) or (k141_10_9 and k141_12_68 and k141_3_7).
- ATP [cytosol] + D-Galactose [periplasm] + H2O [cytosol] => ADP [cytosol] + D-Galactose [cytosol] + H+ [cytosol] + Phosphate [cytosol]. D-galactose transport via ABC system (periplasm) (EC 3.6.3.17), encoded by k141_18_463 or (k141_18_461 and k141_18_462 and k141_18_464) or (k141_18_461 and k141_18_462 and k141_18_463 and k141_18_464).
- ATP [cytosol] + D-Glucose [periplasm] + H2O [cytosol] => ADP [cytosol] + D-Glucose [cytosol] + H+ [cytosol] + Phosphate [cytosol]. D-glucose transport via ABC system (periplasm) (EC 3.6.3.17), encoded by k141_18_463 or (k141_10_9 and k141_13_131 and k141_4_25).
- D-Glucose [periplasm] + Phosphoenolpyruvate [cytosol] => D-Glucose 6-phosphate [cytosol] + Pyruvate [cytosol]. D-glucose transport via PEP:Pyr PTS (periplasm), encoded by k141_14_132.
- ATP [cytosol] + L-Glutamine [periplasm] + H2O [cytosol] => ADP [cytosol] + L-Glutamine [cytosol] + H+ [cytosol] + Phosphate [cytosol]. L-glutamine transport via ABC system (periplasm) (EC 3.6.3.21), encoded by (k141_18_474 and k141_18_476) or (k141_18_475 and k141_18_476) or (k141_18_476 and k141_18_602).
- Glutarate [periplasm] + H+ [periplasm] => Glutarate [cytosol] + H+ [cytosol]. Glutarate reversible transport via symport  periplasm, encoded by k141_18_482.
- ATP [cytosol] + L-Glutamate [periplasm] + H2O [cytosol] => ADP [cytosol] + L-Glutamate [cytosol] + H+ [cytosol] + Phosphate [cytosol]. L-glutamate transport via ABC system (periplasm) (EC 3.6.3.21), encoded by (k141_18_472 and k141_18_474) or (k141_18_474 and k141_18_571) or (k141_18_474 and k141_18_570 and k141_18_603).
- D-Glyceraldehyde [periplasm] <=> D-Glyceraldehyde [cytosol]. Glyceraldehyde facilitated diffusion (periplasm), encoded by k141_17_8.
- ATP [cytosol] + Glycerol 3-phosphate [periplasm] + H2O [cytosol] => ADP [cytosol] + Glycerol 3-phosphate [cytosol] + H+ [cytosol] + Phosphate [cytosol]. Sn-Glycerol 3-phosphate transport via ABC system (periplasm) (EC 3.6.3.20), encoded by (k141_10_9 and k141_12_128 and k141_12_68) or (k141_10_9 and k141_12_68 and k141_18_597) or (k141_10_9 and k141_12_68 and k141_3_7).
- Glycerol [cytosol] <=> Glycerol [periplasm]. Glycerol transport via channel (periplasm), encoded by k141_17_8 (can also be spontaneous).
- Guanosine [periplasm] + H+ [periplasm] => Guanosine [cytosol] + H+ [cytosol]. Guanosine transport in via proton symport (periplasm), no gene assigned.
- Guanine [periplasm] + H+ [periplasm] => Guanine [cytosol] + H+ [cytosol]. Guanine transport in via proton symport (periplasm), encoded by k141_14_22 or k141_18_336.
- Guanine [periplasm] <=> Guanine [cytosol]. Guanine transport via diffusion (periplasm), encoded by k141_14_22.
- H2O [periplasm] <=> H2O [cytosol]. H2O transport via diffusion (periplasm), spontaneous (no gene).
- Hydrogen [periplasm] <=> Hydrogen [cytosol]. Hydrogen transport diffusion (periplasm), spontaneous (no gene).
- Mercury charged 2 [periplasm] => Mercury charged 2 [cytosol]. Mercury  Hg2  transport via diffusion  periplasm to cytoplasm, no gene assigned.
- ATP [cytosol] + H2O [cytosol] + L-Histidine [periplasm] => ADP [cytosol] + H+ [cytosol] + L-Histidine [cytosol] + Phosphate [cytosol]. L-histidine transport via ABC system (periplasm) (EC 3.6.3.21), encoded by k141_18_418 or (k141_18_471 and k141_18_473) or (k141_18_471 and k141_18_602) or (k141_18_358 and k141_18_471 and k141_18_602) or (k141_18_474 and k141_18_570 and k141_18_603) or (k141_13_144 and k141_13_145 and k141_13_146 and k141_13_147).
- H+ [periplasm] + L-Histidine [periplasm] => H+ [cytosol] + L-Histidine [cytosol]. L-histidine reversible transport via proton symport (periplasm), encoded by k141_1_94.
- H+ [periplasm] + Hypoxanthine [periplasm] => H+ [cytosol] + Hypoxanthine [cytosol]. Hypoxanthine transport in via proton symport (periplasm), encoded by k141_14_22.
- Hypoxanthine [periplasm] <=> Hypoxanthine [cytosol]. Hypoxanthine transport (periplasm), encoded by k141_14_22.
- ATP [cytosol] + H2O [cytosol] + L-Isoleucine [periplasm] => ADP [cytosol] + H+ [cytosol] + L-Isoleucine [cytosol] + Phosphate [cytosol]. L-isoleucine transport via ABC system (periplasm), encoded by (k141_18_474 and k141_18_570 and k141_18_603) or (k141_13_144 and k141_13_145 and k141_13_146 and k141_13_147).
- ATP [cytosol] + H2O [cytosol] + L-Leucine [periplasm] => ADP [cytosol] + H+ [cytosol] + L-Leucine [cytosol] + Phosphate [cytosol]. L-leucine transport via ABC system (periplasm), encoded by (k141_18_474 and k141_18_570 and k141_18_603) or (k141_13_144 and k141_13_145 and k141_13_146 and k141_13_147).
- ATP [cytosol] + H2O [cytosol] + L-Lysine [periplasm] => ADP [cytosol] + H+ [cytosol] + L-Lysine [cytosol] + Phosphate [cytosol]. L-lysine transport via ABC system (periplasm) (EC 3.6.3.21), encoded by k141_18_418 or k141_18_471 or (k141_18_358 and k141_18_474) or (k141_18_471 and k141_18_602) or (k141_18_475 and k141_18_476) or (k141_18_602 and k141_18_603) or (k141_18_358 and k141_18_471 and k141_18_602) or (k141_18_471 and k141_18_602 and k141_18_604) or (k141_18_358 and k141_18_471 and k141_18_475 and k141_18_568).
- H+ [periplasm] + L-Lysine [periplasm] => H+ [cytosol] + L-Lysine [cytosol]. L-lysine transport in via proton symport (periplasm), encoded by k141_17_59.
- ATP [cytosol] + H2O [cytosol] + Maltohexaose [periplasm] => ADP [cytosol] + H+ [cytosol] + Maltohexaose [cytosol] + Phosphate [cytosol]. Maltohexaose transport via ABC system (periplasm), encoded by k141_10_9.
- ATP [cytosol] + H2O [cytosol] + Maltose [periplasm] => ADP [cytosol] + H+ [cytosol] + Maltose [cytosol] + Phosphate [cytosol]. Maltose transport via ABC system (periplasm) (EC 3.6.3.19), encoded by k141_10_9.
- Maltose [periplasm] + Phosphoenolpyruvate [cytosol] => Maltose 6'-phosphate [cytosol] + Pyruvate [cytosol]. Maltose transport via PEP:Pyr PTS (periplasm), encoded by k141_14_132.
- D-Mannose [periplasm] + Phosphoenolpyruvate [cytosol] => D-Mannose 6-phosphate [cytosol] + Pyruvate [cytosol]. D-mannose transport via PEP:Pyr PTS (periplasm), encoded by k141_14_132.
- Methanol [periplasm] <=> Methanol [cytosol]. Methanol reversible transport via diffusion (periplasm), spontaneous (no gene).
- ATP [cytosol] + H2O [cytosol] + D-Methionine [periplasm] => ADP [cytosol] + H+ [cytosol] + D-Methionine [cytosol] + Phosphate [cytosol]. D-methionine transport via ABC system (periplasm), encoded by (k141_18_565 and k141_18_7) or (k141_18_565 and k141_18_7 and k141_18_9).
- ATP [cytosol] + H2O [cytosol] + L-Methionine [periplasm] => ADP [cytosol] + H+ [cytosol] + L-Methionine [cytosol] + Phosphate [cytosol]. L-methionine transport via ABC system (periplasm), encoded by (k141_18_565 and k141_18_7) or (k141_18_474 and k141_18_570 and k141_18_603) or (k141_18_565 and k141_18_7 and k141_18_9).
- H+ [periplasm] + S-Methyl-L-methionine [periplasm] => H+ [cytosol] + S-Methyl-L-methionine [cytosol]. S-methylmethionine permease (periplasm), encoded by k141_17_59.
- H+ [periplasm] + Manganese [periplasm] => H+ [cytosol] + Manganese [cytosol]. Manganese (Mn+2) transport in via proton symport (periplasm), encoded by k141_12_124 or k141_18_97.
- NMN [periplasm] => NMN [cytosol]. NMN permease (periplasm), encoded by k141_18_177.
- ATP [cytosol] + H2O [cytosol] + Nitrate [periplasm] => ADP [cytosol] + H+ [cytosol] + Nitrate [cytosol] + Phosphate [cytosol]. Nitrate transport via ABC system (periplasm) (EC 3.6.3.26), encoded by k141_18_331 or k141_18_57 or (k141_14_90 and k141_18_331).